Armatimonadota (hariszaf/metabolic_toy_model): Methane metabolism
Organism: an organism or community that the file does not name
4 reactions and 4 genes.
The model file names no subsystems; reactions are grouped by the subsystem or pathway that their identifiers have in BiGG, VMH, KEGG or MetaCyc, so a group may be only a fragment of its pathway.

- GSH + Formaldehyde <=> S-(Hydroxymethyl)glutathione in the cytosol. S-(hydroxymethyl)glutathione synthase (EC 4.4.1.22), no gene assigned.
- ATP + D-fructose-6-phosphate => ADP + H+ + D-fructose-1,6-bisphosphate in the cytosol. ATP:D-fructose-6-phosphate 1-phosphotransferase (EC 2.7.1.11), encoded by ENSB:G7Au5MSjv2TrDcg or ENSB:Jo7tI_kKr2VKdfA.
- H2O + D-fructose-1,6-bisphosphate => Phosphate + D-fructose-6-phosphate in the cytosol. D-Fructose-1,6-bisphosphate 1-phosphohydrolase (EC 3.1.3.11), encoded by ENSB:dgfY73JLaCu5O8O.
- D-fructose-1,6-bisphosphate <=> Glycerone-phosphate + Glyceraldehyde3-phosphate in the cytosol. D-fructose-1,6-bisphosphate D-glyceraldehyde-3-phosphate-lyase (glycerone-phosphate-forming) (EC 4.1.2.13), encoded by ENSB:SOqx4YU4xL20OTa.

Genes: ENSB:G7Au5MSjv2TrDcg, ENSB:Jo7tI_kKr2VKdfA, ENSB:dgfY73JLaCu5O8O, ENSB:SOqx4YU4xL20OTa